AGORA2 Carnobacterium maltaricum DSM 20722: Vitamin B12 metabolism
Organism: Carnobacterium maltaricum DSM 20722
7 reactions and 1 gene.
Reactions are grouped by the subsystem they have in other AGORA2 strains.

1. Cobinamide adenyltransferase, EC 2.5.1.17
   ATP + Cobinamide + H+ ⇌ Adenosyl cobinamide + triphosphate(5-)  (cytoplasm)
   MetaNetX MNXR81868

2. Adenosyl cobinamide kinase, EC 2.7.1.156
   Adenosyl cobinamide + ATP → Adenosyl cobinamide phosphate + ADP + H+  (cytoplasm)
   MetaNetX MNXR81559

3. Adenosyl cobinamide phosphate guanyltransferase, EC 2.7.1.156
   Adenosyl cobinamide phosphate + GTP + H+ → Adenosine-GDP-cobinamide + Diphosphate  (cytoplasm)
   MetaNetX MNXR356

4. Adenosylcobalamin 5-phosphate synthase, EC 3.1.3.73
   Adenosine-GDP-cobinamide + N1-(alpha-D-ribosyl)-5,6-dimethylbenzimidazole → Adenosylcobalamin + GMP + H+  (cytoplasm)
   MetaNetX MNXR81563

5. Oxygen Independent coproporphyrinogen-III oxidase, EC 1.3.99.22
   2 S-Adenosyl-L-methionine + Coproporphyrinogen III → 2 CO2 + 2 5-Deoxyadenosine + 2 L-methionine + Protoporphyrinogen IX  (cytoplasm)
   MetaNetX MNXR1273

6. Mg-protoporphyrin IX magnesium-lyase, EC 6.6.1.1
   ATP + H2O + magnesium + Protoporphyrin → ADP + 2 H+ + Mg-protoporphyrin IX (iMEO21, iAF692) + phosphate  (cytoplasm)
   Genes: IV75_RS00100
   MetaNetX MNXR69482

7. alpha-ribazole 5-phosphate phosphatase, EC 3.1.3.-
   N1-(5-Phospho-alpha-D-ribosyl)-5,6-dimethylbenzimidazole + H2O → phosphate + N1-(alpha-D-ribosyl)-5,6-dimethylbenzimidazole  (cytoplasm)
   MetaNetX MNXR4671